# Carbon metabolism - Komagataeibacter xylinus
KEGG pathway gxl01200
Organism: Komagataeibacter xylinus (Prokaryotes > Bacteria > Alphaproteobacteria > Komagataeibacter)
Derived from the reference map by orthology, which does not show that the pathway is active here.
Class: Pathway map

Carbon metabolism is the most basic aspect of life. This map presents an overall view of central carbon metabolism, where the number of carbons is shown for each compound denoted by a circle, excluding a cofactor (CoA, CoM, THF, or THMPT) that is replaced by an asterisk. The map contains carbon utilization pathways of glycolysis (map00010), pentose phosphate pathway (map00030), and citrate cycle (map00020), and six known carbon fixation pathways (map00710 and map00720) as well as some pathways of methane metabolism (map00680). The six carbon fixation pathways are: (1) reductive pentose phosphate cycle (Calvin cycle) in plants and cyanobacteria that perform oxygenic photosynthesis, (2) reductive citrate cycle in photosynthetic green sulfur bacteria and some chemolithoautotrophs, (3) 3-hydroxypropionate bi-cycle in photosynthetic green nonsulfur bacteria, two variants of 4-hydroxybutyrate pathways in Crenarchaeota called (4) hydroxypropionate-hydroxybutyrate cycle and (5) dicarboxylate-hydroxybutyrate cycle, and (6) reductive acetyl-CoA pathway in methanogenic bacteria.

Pentose phosphate pathway (Pentose phosphate cycle) (module M00004, complete in this genome)
Step 1: beta-D-Glucose 6-phosphate => D-Glucono-1,5-lactone 6-phosphate. beta-D-Glucose 6-phosphate + NADP+ <=> D-Glucono-1,5-lactone 6-phosphate + NADPH + H+ (R02736, EC 1.1.1.363, 1.1.1.49). Catalysed by glucose-6-phosphate 1-dehydrogenase: H845_1966, H845_2369, H845_2906, H845_3009. Alternatively: beta-D-Glucose 6-phosphate + NAD+ <=> D-Glucono-1,5-lactone 6-phosphate + NADH + H+ (R10907, EC 1.1.1.363). Catalysed by glucose-6-phosphate 1-dehydrogenase: H845_1966, H845_2369, H845_2906, H845_3009.
Step 2: D-Glucono-1,5-lactone 6-phosphate => 6-Phospho-D-gluconate. D-Glucono-1,5-lactone 6-phosphate + H2O <=> 6-Phospho-D-gluconate (R02035, EC 3.1.1.31). Catalysed by 6-phosphogluconolactonase: H845_2367, H845_2903; 6-phosphogluconolactonase: H845_1686.
Step 3: 6-Phospho-D-gluconate => D-Ribulose 5-phosphate. 6-Phospho-D-gluconate + NADP+ <=> D-Ribulose 5-phosphate + CO2 + NADPH + H+ (R01528, EC 1.1.1.44). Catalysed by 6-phosphogluconate dehydrogenase: H845_2370, H845_2907. Alternatively: 6-Phospho-D-gluconate + NAD+ <=> D-Ribulose 5-phosphate + CO2 + NADH + H+ (R10221, EC 1.1.1.343). Catalysed by 6-phosphogluconate dehydrogenase: H845_2370, H845_2907.
Step 4: D-Ribulose 5-phosphate <=> D-Xylulose 5-phosphate (R01529, EC 5.1.3.1). Catalysed by ribulose-phosphate 3-epimerase: H845_329.
Step 5: From the product of step 3: D-Ribulose 5-phosphate <=> D-Ribose 5-phosphate. D-Ribose 5-phosphate <=> D-Ribulose 5-phosphate (R01056, EC 5.3.1.6). Catalysed by ribose 5-phosphate isomerase A: H845_2366, H845_2902; ribose 5-phosphate isomerase B: H845_787.
Step 6: D-Ribose 5-phosphate + D-Xylulose 5-phosphate <=> Sedoheptulose 7-phosphate + D-Glyceraldehyde 3-phosphate. Sedoheptulose 7-phosphate + D-Glyceraldehyde 3-phosphate <=> D-Ribose 5-phosphate + D-Xylulose 5-phosphate (R01641, EC 2.2.1.1). Catalysed by transketolase: H845_2576, H845_2909, H845_404, H845_791.
Step 7: Sedoheptulose 7-phosphate + D-Glyceraldehyde 3-phosphate <=> D-Erythrose 4-phosphate + D-Fructose 6-phosphate (R08575, EC 2.2.1.2). Catalysed by transaldolase: H845_792; transaldolase / glucose-6-phosphate isomerase: H845_2908.
Step 8: D-Erythrose 4-phosphate + D-Xylulose 5-phosphate <=> D-Fructose 6-phosphate + D-Glyceraldehyde 3-phosphate. D-Fructose 6-phosphate + D-Glyceraldehyde 3-phosphate <=> D-Erythrose 4-phosphate + D-Xylulose 5-phosphate (R01067, EC 2.2.1.1). Catalysed by transketolase: H845_2576, H845_2909, H845_404, H845_791.
Step 9: D-Fructose 6-phosphate <=> alpha-D-Glucose 6-phosphate. alpha-D-Glucose 6-phosphate <=> D-Fructose 6-phosphate (R13199, EC 5.3.1.9). Catalysed by transaldolase / glucose-6-phosphate isomerase: H845_2908.
Step 10: alpha-D-Glucose 6-phosphate <=> beta-D-Glucose 6-phosphate (R02739, EC 5.3.1.9). Catalysed by transaldolase / glucose-6-phosphate isomerase: H845_2908.

Citrate cycle (TCA cycle, Krebs cycle) (module M00009, complete in this genome)
Step 1: Acetyl-CoA + Oxaloacetate <=> Citrate. Citrate + CoA <=> Acetyl-CoA + H2O + Oxaloacetate (R00351, EC 2.3.3.1, 2.3.3.5). Catalysed by citrate synthase: H845_1804; 2-methylcitrate synthase: H845_1604.
Step 2: Citrate => Isocitrate. Citrate <=> cis-Aconitate + H2O (R01325, EC 4.2.1.3). Catalysed by aconitate hydratase A / 2-methylisocitrate dehydratase: H845_3051. Then: Isocitrate <=> cis-Aconitate + H2O (R01900, EC 4.2.1.3). Catalysed by aconitate hydratase A / 2-methylisocitrate dehydratase: H845_3051. Alternatively: Citrate <=> Isocitrate (R01324, EC 4.2.1.3). Catalysed by aconitate hydratase A / 2-methylisocitrate dehydratase: H845_3051.
Step 3: Isocitrate => 2-Oxoglutarate. Isocitrate + NADP+ <=> Oxalosuccinate + NADPH + H+ (R01899, EC 1.1.1.42). Catalysed by isocitrate dehydrogenase: H845_253. Then: Oxalosuccinate <=> 2-Oxoglutarate + CO2 (R00268, EC 1.1.1.42). Catalysed by isocitrate dehydrogenase: H845_253. Alternatively: Isocitrate + NADP+ <=> 2-Oxoglutarate + CO2 + NADPH + H+ (R00267, EC 1.1.1.42). Catalysed by isocitrate dehydrogenase: H845_253. Alternatively: Isocitrate + NAD+ <=> 2-Oxoglutarate + CO2 + NADH + H+ (R00709, EC 1.1.1.41). Catalysed by isocitrate dehydrogenase (NAD+): H845_645.
Step 4: 2-Oxoglutarate + Enzyme N6-(lipoyl)lysine => [Dihydrolipoyllysine-residue succinyltransferase] S-succinyldihydrolipoyllysine. 2-Oxoglutarate + Thiamin diphosphate <=> 3-Carboxy-1-hydroxypropyl-ThPP + CO2 (R00621, EC 1.2.4.2). Catalysed by 2-oxoglutarate dehydrogenase E1 component: H845_3003. Then: 3-Carboxy-1-hydroxypropyl-ThPP + Enzyme N6-(lipoyl)lysine <=> [Dihydrolipoyllysine-residue succinyltransferase] S-succinyldihydrolipoyllysine + Thiamin diphosphate (R03316, EC 1.2.4.2). Catalysed by 2-oxoglutarate dehydrogenase E1 component: H845_3003. Alternatively: 2-Oxoglutarate + Enzyme N6-(lipoyl)lysine <=> [Dihydrolipoyllysine-residue succinyltransferase] S-succinyldihydrolipoyllysine + CO2 (R01700, EC 1.2.4.2). Catalysed by 2-oxoglutarate dehydrogenase E1 component: H845_3003.
Step 5: [Dihydrolipoyllysine-residue succinyltransferase] S-succinyldihydrolipoyllysine => Succinyl-CoA + Enzyme N6-(dihydrolipoyl)lysine. Succinyl-CoA + Enzyme N6-(dihydrolipoyl)lysine <=> CoA + [Dihydrolipoyllysine-residue succinyltransferase] S-succinyldihydrolipoyllysine (R02570, EC 2.3.1.61). Catalysed by 2-oxoglutarate dehydrogenase E2 component (dihydrolipoamide succinyltransferase): H845_3002.
Step 6: Enzyme N6-(dihydrolipoyl)lysine => Enzyme N6-(lipoyl)lysine. Enzyme N6-(dihydrolipoyl)lysine + NAD+ <=> Enzyme N6-(lipoyl)lysine + NADH + H+ (R07618, EC 1.8.1.4). Catalysed by dihydrolipoyl dehydrogenase: H845_1898, H845_3001.
Step 7: Succinyl-CoA <=> Succinate. ATP + Succinate + CoA <=> ADP + Orthophosphate + Succinyl-CoA (R00405, EC 6.2.1.5). Catalysed by succinyl-CoA synthetase alpha subunit: H845_897; succinyl-CoA synthetase beta subunit: H845_898. Alternatively: Succinyl-CoA + Acetate <=> Acetyl-CoA + Succinate (R10343, EC 2.8.3.18). Catalysed by succinyl-CoA:acetate CoA-transferase: H845_1800.
Step 8: Succinate <=> Fumarate. Quinone + Succinate <=> Hydroquinone + Fumarate (R02164, EC 1.3.5.1). Catalysed by succinate dehydrogenase flavoprotein subunit: H845_3013; succinate dehydrogenase iron-sulfur subunit: H845_3014; succinate dehydrogenase cytochrome b subunit: H845_3011; succinate dehydrogenase membrane anchor subunit: H845_3012.
Step 9: Fumarate <=> (S)-Malate. (S)-Malate <=> Fumarate + H2O (R01082, EC 4.2.1.2). Catalysed by fumarate hydratase, class I: H845_2936; fumarate hydratase, class II: H845_171.
Step 10: (S)-Malate => Oxaloacetate. (S)-Malate + Quinone <=> Oxaloacetate + Hydroquinone (R00361, EC 1.1.5.4). Catalysed by malate dehydrogenase (quinone): H845_512.

Glycolysis, core module involving three-carbon compounds (module M00002, complete in this genome)
Step 1: Glycerone phosphate <=> D-Glyceraldehyde 3-phosphate. D-Glyceraldehyde 3-phosphate <=> Glycerone phosphate (R01015, EC 5.3.1.1). Catalysed by triosephosphate isomerase (TIM): H845_1909.
Step 2: D-Glyceraldehyde 3-phosphate <=> 3-Phospho-D-glyceroyl phosphate. D-Glyceraldehyde 3-phosphate + Orthophosphate + NAD+ <=> 3-Phospho-D-glyceroyl phosphate + NADH + H+ (R01061, EC 1.2.1.12). Catalysed by glyceraldehyde 3-phosphate dehydrogenase (phosphorylating): H845_402.
Step 3: 3-Phospho-D-glyceroyl phosphate <=> 3-Phospho-D-glycerate. ATP + 3-Phospho-D-glycerate <=> ADP + 3-Phospho-D-glyceroyl phosphate (R01512, EC 2.7.2.3). Catalysed by phosphoglycerate kinase: H845_401.
Step 4: 3-Phospho-D-glycerate <=> 2-Phospho-D-glycerate. 2-Phospho-D-glycerate <=> 3-Phospho-D-glycerate (R01518, EC 5.4.2.12). Catalysed by 2,3-bisphosphoglycerate-independent phosphoglycerate mutase: H845_2179.
Step 5: 2-Phospho-D-glycerate <=> Phosphoenolpyruvate. 2-Phospho-D-glycerate <=> Phosphoenolpyruvate + H2O (R00658, EC 4.2.1.11). Catalysed by enolase 1/2/3: H845_1706.
Step 6: Phosphoenolpyruvate => Pyruvate. ATP + Pyruvate <=> ADP + Phosphoenolpyruvate (R00200, EC 2.7.1.40). Catalysed by pyruvate kinase: H845_3221.

Methylcitrate cycle (module M00982, complete in this genome)
Step 1: Oxaloacetate + Propanoyl-CoA <=> 2-Methylcitrate. 2-Methylcitrate + CoA <=> Propanoyl-CoA + Oxaloacetate + H2O (R00931, EC 2.3.3.5). Catalysed by 2-methylcitrate synthase: H845_1604.
Step 2: 2-Methylcitrate => 2-Methyl-trans-aconitate. Reaction R11263. No gene is listed for this step.
Step 3: 2-Methyl-trans-aconitate => (Z)-But-2-ene-1,2,3-tricarboxylate. Reaction R11264. No gene is listed for this step.
Alternative to steps 2-3: 2-Methylcitrate => (Z)-But-2-ene-1,2,3-tricarboxylate. 2-Methylcitrate <=> (Z)-But-2-ene-1,2,3-tricarboxylate + H2O (R04424, EC 4.2.1.79). Catalysed by 2-methylcitrate dehydratase: H845_1603.
Step 4: (Z)-But-2-ene-1,2,3-tricarboxylate <=> (2S,3R)-3-Hydroxybutane-1,2,3-tricarboxylate. (2S,3R)-3-Hydroxybutane-1,2,3-tricarboxylate <=> (Z)-But-2-ene-1,2,3-tricarboxylate + H2O (R04425, EC 4.2.1.99). Catalysed by aconitate hydratase A / 2-methylisocitrate dehydratase: H845_3051.
Step 5: (2S,3R)-3-Hydroxybutane-1,2,3-tricarboxylate <=> Succinate. (2S,3R)-3-Hydroxybutane-1,2,3-tricarboxylate <=> Pyruvate + Succinate (R00409, EC 4.1.3.30). Catalysed by methylisocitrate lyase: H845_1605.
Step 6: Succinate <=> Fumarate. Reaction R02164 (H845_3013, H845_3014, H845_3011, H845_3012), as in step 8 of module M00009.
Step 7: Fumarate <=> (S)-Malate. Reaction R01082 (H845_2936, H845_171), as in step 9 of module M00009.
Step 8: (S)-Malate => Oxaloacetate. Reaction R00361 (H845_512), as in step 10 of module M00009.

Entner-Doudoroff pathway, glucose-6P => glyceraldehyde-3P + pyruvate (module M00008, complete in this genome)
Step 1: beta-D-Glucose 6-phosphate => D-Glucono-1,5-lactone 6-phosphate. Reaction R02736 (H845_1966, H845_2369, H845_2906, H845_3009), as in step 1 of module M00004.
Step 2: D-Glucono-1,5-lactone 6-phosphate => 6-Phospho-D-gluconate. Reaction R02035 (H845_2367, H845_2903, H845_1686), as in step 2 of module M00004.
Step 3: 6-Phospho-D-gluconate => 2-Dehydro-3-deoxy-6-phospho-D-gluconate. 6-Phospho-D-gluconate <=> 2-Dehydro-3-deoxy-6-phospho-D-gluconate + H2O (R02036, EC 4.2.1.12). Catalysed by phosphogluconate dehydratase: H845_377.
Step 4: 2-Dehydro-3-deoxy-6-phospho-D-gluconate <=> D-Glyceraldehyde 3-phosphate + Pyruvate (R05605, EC 4.1.2.14). Catalysed by 2-dehydro-3-deoxyphosphogluconate aldolase / (4S)-4-hydroxy-2-oxoglutarate aldolase: H845_376.

Glycine cleavage system (module M00621, complete in this genome)
Step 1: Glycine + Lipoylprotein <=> [Protein]-S8-aminomethyldihydrolipoyllysine + CO2 (R03425, EC 1.4.4.2). Catalysed by glycine cleavage system P protein (glycine dehydrogenase): H845_389.
Step 2: [Protein]-S8-aminomethyldihydrolipoyllysine + Tetrahydrofolate <=> Dihydrolipoylprotein + 5,10-Methylenetetrahydrofolate + Ammonia (R04125, EC 2.1.2.10). Catalysed by glycine cleavage system T protein (aminomethyltransferase): H845_387, H845_64, H845_66.
Step 3: Dihydrolipoylprotein => Lipoylprotein. Dihydrolipoylprotein + NAD+ <=> Lipoylprotein + NADH + H+ (R03815, EC 1.8.1.4). Catalysed by dihydrolipoyl dehydrogenase: H845_1898, H845_3001.
Step 4: From the substrate of step 2: Glycine + Tetrahydrofolate => Ammonia + 5,10-Methylenetetrahydrofolate. Glycine + Tetrahydrofolate + NAD+ <=> 5,10-Methylenetetrahydrofolate + Ammonia + CO2 + NADH + H+ (R01221, EC 1.4.1.27). Catalysed by glycine cleavage system P protein (glycine dehydrogenase): H845_389; dihydrolipoyl dehydrogenase: H845_1898, H845_3001; glycine cleavage system T protein (aminomethyltransferase): H845_387, H845_64, H845_66; glycine cleavage system H protein: H845_388.

Serine biosynthesis, glycerate-3P => serine (module M00020, complete in this genome)
Step 1: 3-Phospho-D-glycerate => 3-Phosphonooxypyruvate. 3-Phospho-D-glycerate + NAD+ <=> 3-Phosphonooxypyruvate + NADH + H+ (R01513, EC 1.1.1.95). Catalysed by D-3-phosphoglycerate dehydrogenase / 2-oxoglutarate reductase: H845_1655.
Step 2: 3-Phosphonooxypyruvate => O-Phospho-L-serine. O-Phospho-L-serine + 2-Oxoglutarate <=> 3-Phosphonooxypyruvate + L-Glutamate (R04173, EC 2.6.1.52). Catalysed by phosphoserine aminotransferase: H845_441.
Step 3: O-Phospho-L-serine => L-Serine. O-Phospho-L-serine + H2O <=> L-Serine + Orthophosphate (R00582, EC 3.1.3.3). Catalysed by phosphoserine phosphatase: H845_37.

Cysteine biosynthesis, serine => cysteine (module M00021, complete in this genome)
Step 1: L-Serine => O-Acetyl-L-serine. L-Serine + Acetyl-CoA <=> O-Acetyl-L-serine + CoA (R00586, EC 2.3.1.30). Catalysed by serine O-acetyltransferase: H845_359.
Step 2: O-Acetyl-L-serine + Hydrogen sulfide => L-Cysteine. O-Acetyl-L-serine + Hydrogen sulfide <=> L-Cysteine + Acetate (R00897, EC 2.5.1.47). Catalysed by cysteine synthase: H845_2494, H845_2647.

CAM (Crassulacean acid metabolism), light (module M00169, complete in this genome)
Step 1: (S)-Malate <=> Pyruvate + CO2. (S)-Malate + NADP+ <=> Pyruvate + CO2 + NADPH + H+ (R00216, EC 1.1.1.40). Catalysed by malate dehydrogenase (oxaloacetate-decarboxylating)(NADP+): H845_3372.
Step 2: Pyruvate => Phosphoenolpyruvate. ATP + Pyruvate + Orthophosphate <=> AMP + Phosphoenolpyruvate + Diphosphate (R00206, EC 2.7.9.1). Catalysed by pyruvate, orthophosphate dikinase: H845_2319.

Reductive pentose phosphate cycle (Calvin cycle) (module M00165, partly present)
Step 1: CO2 + D-Ribulose 1,5-bisphosphate => 3-Phospho-D-glycerate. Reaction R00024. No gene is listed for this step.
Step 2: 3-Phospho-D-glycerate <=> 3-Phospho-D-glyceroyl phosphate. Reaction R01512 (H845_401), as in step 3 of module M00002.
Step 3: 3-Phospho-D-glyceroyl phosphate <=> D-Glyceraldehyde 3-phosphate. Reaction R01061 (H845_402), as in step 2 of module M00002.
Step 4: D-Glyceraldehyde 3-phosphate <=> Glycerone phosphate. Reaction R01015 (H845_1909), as in step 1 of module M00002.
Step 5: D-Glyceraldehyde 3-phosphate + Glycerone phosphate <=> D-Fructose 1,6-bisphosphate. D-Fructose 1,6-bisphosphate <=> Glycerone phosphate + D-Glyceraldehyde 3-phosphate (R01068, EC 4.1.2.13). Catalysed by fructose-bisphosphate aldolase, class I: H845_1418; fructose-bisphosphate aldolase, class II: H845_1242.
Step 6: D-Fructose 1,6-bisphosphate => D-Fructose 6-phosphate. D-Fructose 1,6-bisphosphate + H2O <=> D-Fructose 6-phosphate + Orthophosphate (R00762, EC 3.1.3.11). Catalysed by fructose-1,6-bisphosphatase II / sedoheptulose-1,7-bisphosphatase: H845_1241.
Step 7: D-Fructose 6-phosphate + D-Glyceraldehyde 3-phosphate <=> D-Erythrose 4-phosphate + D-Xylulose 5-phosphate. Reaction R01067 (H845_2576, H845_2909, H845_404, H845_791), as in step 8 of module M00004.
Step 8: D-Erythrose 4-phosphate + Glycerone phosphate => Sedoheptulose 1,7-bisphosphate. Sedoheptulose 1,7-bisphosphate <=> Glycerone phosphate + D-Erythrose 4-phosphate (R01829, EC 4.1.2.13). Catalysed by fructose-bisphosphate aldolase, class I: H845_1418; fructose-bisphosphate aldolase, class II: H845_1242.
Step 9: From the product of step 7: D-Erythrose 4-phosphate + D-Fructose 6-phosphate <=> Sedoheptulose 7-phosphate + D-Glyceraldehyde 3-phosphate. Reaction R08575 (H845_792, H845_2908), as in step 7 of module M00004.
Step 10: From the product of step 8: Sedoheptulose 1,7-bisphosphate => Sedoheptulose 7-phosphate. Sedoheptulose 1,7-bisphosphate + H2O <=> Sedoheptulose 7-phosphate + Orthophosphate (R01845, EC 3.1.3.11, 3.1.3.37). Catalysed by fructose-1,6-bisphosphatase II / sedoheptulose-1,7-bisphosphatase: H845_1241.
Step 11: Sedoheptulose 7-phosphate + D-Glyceraldehyde 3-phosphate <=> D-Ribose 5-phosphate + D-Xylulose 5-phosphate. Reaction R01641 (H845_2576, H845_2909, H845_404, H845_791), as in step 6 of module M00004.
Step 12: D-Ribose 5-phosphate <=> D-Ribulose 5-phosphate. Reaction R01056 (H845_2366, H845_2902, H845_787), as in step 5 of module M00004.
Step 13: From the product of step 11: D-Xylulose 5-phosphate <=> D-Ribulose 5-phosphate. Reaction R01529 (H845_329), as in step 4 of module M00004.
Step 14: D-Ribulose 5-phosphate => D-Ribulose 1,5-bisphosphate. Reaction R01523. No gene is listed for this step.

Further reactions
Acetyl-CoA => Malonyl-CoA. ATP + Acetyl-CoA + HCO3- <=> ADP + Orthophosphate + Malonyl-CoA (R00742, EC 6.4.1.2). Catalysed by acetyl-CoA carboxylase, biotin carboxylase subunit: H845_1435, H845_3060; acetyl-CoA carboxylase carboxyl transferase subunit alpha: H845_499; acetyl-CoA carboxylase carboxyl transferase subunit beta: H845_3126; acetyl-CoA carboxylase biotin carboxyl carrier protein: H845_1434, H845_1436, H845_3059.
Phosphoenolpyruvate => Oxaloacetate. Orthophosphate + Oxaloacetate <=> H2O + Phosphoenolpyruvate + CO2 (R00345, EC 4.1.1.31). Catalysed by phosphoenolpyruvate carboxylase: H845_2067.
alpha-D-Glucose => alpha-D-Glucose 6-phosphate. ATP + alpha-D-Glucose <=> ADP + alpha-D-Glucose 6-phosphate (R01786, EC 2.7.1.2). Catalysed by glucokinase: H845_681.
Hydrogen peroxide => Oxygen. 2 Hydrogen peroxide <=> Oxygen + 2 H2O (R00009, EC 1.11.1.6). Catalysed by catalase: H845_1074, H845_1280.
Glycine => L-Serine. 5,10-Methylenetetrahydrofolate + Glycine + H2O <=> Tetrahydrofolate + L-Serine (R00945, EC 2.1.2.1). Catalysed by glycine hydroxymethyltransferase: H845_1722.
D-Glycerate => 2-Phospho-D-glycerate. D-Glycerate + ATP <=> 2-Phospho-D-glycerate + ADP (R08572, EC 2.7.1.165). Catalysed by glycerate 2-kinase: H845_411.
(S)-Malate <=> Pyruvate. (S)-Malate + NAD+ <=> Pyruvate + CO2 + NADH + H+ (R00214, EC 1.1.1.38). Catalysed by malate dehydrogenase (oxaloacetate-decarboxylating): H845_1228.
Acetate <=> Acetyl phosphate. ATP + Acetate <=> ADP + Acetyl phosphate (R00315, EC 2.7.2.1). Catalysed by acetate kinase: H845_1.
Acetate => Acetyl-CoA. ATP + Acetate + CoA <=> AMP + Diphosphate + Acetyl-CoA (R00235, EC 6.2.1.1). Catalysed by acetyl-CoA synthetase: H845_1606.
10-Formyltetrahydrofolate => 5,10-Methenyltetrahydrofolate. 5,10-Methenyltetrahydrofolate + H2O <=> 10-Formyltetrahydrofolate + H+ (R01655, EC 3.5.4.9). Catalysed by methylenetetrahydrofolate dehydrogenase (NADP+) / methenyltetrahydrofolate cyclohydrolase: H845_3099, H845_81.
5,10-Methenyltetrahydrofolate => 5,10-Methylenetetrahydrofolate. 5,10-Methylenetetrahydrofolate + NADP+ <=> 5,10-Methenyltetrahydrofolate + NADPH (R01220, EC 1.5.1.5). Catalysed by methylenetetrahydrofolate dehydrogenase (NADP+) / methenyltetrahydrofolate cyclohydrolase: H845_3099, H845_81.
D-Ribose 5-phosphate <=> 5-Phospho-alpha-D-ribose 1-diphosphate. ATP + D-Ribose 5-phosphate <=> AMP + 5-Phospho-alpha-D-ribose 1-diphosphate (R01049, EC 2.7.6.1). Catalysed by ribose-phosphate pyrophosphokinase: H845_2801.
Pyruvate => Acetyl-CoA. Pyruvate + CoA + NAD+ <=> Acetyl-CoA + CO2 + NADH + H+ (R00209, EC 1.2.1.104). Catalysed by pyruvate dehydrogenase E1 component subunit alpha: H845_1901; pyruvate dehydrogenase E1 component subunit beta: H845_1900; dihydrolipoyl dehydrogenase: H845_1898, H845_3001; pyruvate dehydrogenase E2 component (dihydrolipoyllysine-residue acetyltransferase): H845_1899, H845_804.
2-Oxoglutarate => Succinyl-CoA. 2-Oxoglutarate + CoA + NAD+ <=> Succinyl-CoA + CO2 + NADH + H+ (R08549, EC 1.2.1.105). Catalysed by 2-oxoglutarate dehydrogenase E1 component: H845_3003; dihydrolipoyl dehydrogenase: H845_1898, H845_3001; 2-oxoglutarate dehydrogenase E2 component (dihydrolipoamide succinyltransferase): H845_3002.
alpha-D-Glucose 6-phosphate <=> beta-D-Fructose 6-phosphate (R02740, EC 5.3.1.9). Catalysed by transaldolase / glucose-6-phosphate isomerase: H845_2908.
L-Serine => Ammonia + Pyruvate. L-Serine <=> Pyruvate + Ammonia (R00220, EC 4.3.1.19). Catalysed by threonine dehydratase: H845_2176.
D-Gluconic acid => 6-Phospho-D-gluconate. ATP + D-Gluconic acid <=> ADP + 6-Phospho-D-gluconate (R01737, EC 2.7.1.12). Catalysed by gluconokinase: H845_2116, H845_2901.
Formaldehyde => Formate. S-Formylglutathione + H2O <=> Formate + Glutathione (R00527, EC 3.1.2.12). Catalysed by S-formylglutathione hydrolase: H845_1786, H845_3483.
Formaldehyde => Formate. S-(Hydroxymethyl)glutathione + NAD+ <=> S-Formylglutathione + NADH + H+ (R06983, EC 1.1.1.284). Catalysed by S-(hydroxymethyl)glutathione dehydrogenase / alcohol dehydrogenase: H845_1787, H845_3481.
D-Glucono-1,5-lactone => D-Gluconic acid. D-Glucono-1,5-lactone + H2O <=> D-Gluconic acid (R01519, EC 3.1.1.17). Catalysed by gluconolactonase: H845_172.

Modules complete in this genome
Serine biosynthesis, glycerate-3P => serine (M00020)
Cysteine biosynthesis, serine => cysteine (M00021)
Citrate cycle, first carbon oxidation, oxaloacetate => 2-oxoglutarate (M00010)
Citrate cycle, second carbon oxidation, 2-oxoglutarate => oxaloacetate (M00011)
Glycolysis, core module involving three-carbon compounds (M00002)
Pentose phosphate pathway (Pentose phosphate cycle) (M00004)
PRPP biosynthesis, ribose-5P => PRPP (M00005)
Pentose phosphate pathway, oxidative phase, glucose-6P => ribulose-5P (M00006)
Pentose phosphate pathway, non-oxidative phase, fructose-6P => ribose-5P (M00007)
Entner-Doudoroff pathway, glucose-6P => glyceraldehyde-3P + pyruvate (M00008)
Citrate cycle (TCA cycle, Krebs cycle) (M00009)
Glycine cleavage system (M00621)
Pyruvate oxidation, pyruvate => acetyl-CoA (M00307)
CAM (Crassulacean acid metabolism), light (M00169)
Methylcitrate cycle (M00982)
